Pentose phosphate pathway in an organism or community that the file does not name
Subsystem of lane821s003037_bin.1.p (franciscozorrilla/soil_auxo), a genome-scale metabolic model of an organism or community that the file does not name. It holds 13 reactions and 15 genes.
The model file names no subsystems; reactions are grouped by the subsystem or pathway that their identifiers have in BiGG, VMH, KEGG or MetaCyc, so a group may be only a fragment of its pathway.

- D-Glucose 6-phosphate + NADP+ <=> 6-phospho-D-glucono-1,5-lactone + H+ + NADPH in the cytosol. Glucose 6-phosphate dehydrogenase (EC 1.1.1.363, 1.1.1.49), encoded by NODE_24_length_53714_cov_546_195910_23.
- 6-phospho-D-glucono-1,5-lactone + H2O => 6-Phospho-D-gluconate + H+ in the cytosol. 6-phosphogluconolactonase (EC 3.1.1.31), encoded by NODE_13_length_225147_cov_503_054179_23.
- 6-Phospho-D-gluconate => 2-Dehydro-3-deoxy-D-gluconate 6-phosphate + H2O in the cytosol. 6-phosphogluconate dehydratase (EC 4.2.1.12), encoded by NODE_1_length_1559792_cov_424_645268_129.
- 2-Dehydro-3-deoxy-D-gluconate 6-phosphate => Glyceraldehyde 3-phosphate + Pyruvate in the cytosol. 2-dehydro-3-deoxy-phosphogluconate aldolase (EC 4.1.2.14, 4.1.2.55), encoded by NODE_3_length_614506_cov_532_112420_42 or NODE_4_length_526974_cov_500_803045_412.
- Glyceraldehyde 3-phosphate + Sedoheptulose 7-phosphate <=> D-Erythrose 4-phosphate + D-Fructose 6-phosphate in the cytosol. Transaldolase (EC 2.2.1.2), encoded by NODE_1_length_1559792_cov_424_645268_516.
- Sedoheptulose 1,7-bisphosphate <=> Dihydroxyacetone phosphate + D-Erythrose 4-phosphate in the cytosol. Sedoheptulose 1,7-bisphosphate D-glyceraldehyde-3-phosphate-lyase (EC 4.1.2.13), no gene assigned.
- D-Erythrose 4-phosphate + D-Xylulose 5-phosphate <=> D-Fructose 6-phosphate + Glyceraldehyde 3-phosphate in the cytosol. Transketolase (EC 2.2.1.1), encoded by NODE_1_length_1559792_cov_424_645268_750.
- Alpha-D-Ribose 5-phosphate + D-Xylulose 5-phosphate <=> Glyceraldehyde 3-phosphate + Sedoheptulose 7-phosphate in the cytosol. Transketolase (EC 2.2.1.1), encoded by NODE_1_length_1559792_cov_424_645268_750.
- ATP + Sedoheptulose 7-phosphate => ADP + H+ + Sedoheptulose 1,7-bisphosphate in the cytosol. Phosphofructokinase (s7p) (EC 2.7.1.11), encoded by NODE_1_length_1559792_cov_424_645268_24.
- 6-Phospho-D-gluconate + NADP+ => CO2 + NADPH + D-Ribulose 5-phosphate in the cytosol. Phosphogluconate dehydrogenase (EC 1.1.1.351, 1.1.1.44), encoded by NODE_1_length_1559792_cov_424_645268_396 or NODE_2_length_962500_cov_392_944543_36.
- D-Ribulose 5-phosphate <=> D-Xylulose 5-phosphate in the cytosol. Ribulose 5-phosphate 3-epimerase (EC 5.1.3.1), encoded by NODE_1_length_1559792_cov_424_645268_459 or NODE_6_length_462789_cov_481_923985_233.
- Alpha-D-Ribose 5-phosphate <=> D-Ribulose 5-phosphate in the cytosol. Ribose-5-phosphate isomerase (EC 5.3.1.6), encoded by NODE_1_length_1559792_cov_424_645268_520 or NODE_6_length_462789_cov_481_923985_235.
- D-Glucose 6-phosphate <=> Beta D glucose 6 phosphate in the cytosol. Glucose 6 phosphate isomerase (EC 5.1.3.15, 5.3.1.9), encoded by NODE_1_length_1559792_cov_424_645268_755.

Genes: NODE_3_length_614506_cov_532_112420_42, NODE_4_length_526974_cov_500_803045_412, NODE_1_length_1559792_cov_424_645268_129, NODE_24_length_53714_cov_546_195910_23, NODE_1_length_1559792_cov_424_645268_755, NODE_1_length_1559792_cov_424_645268_396, NODE_2_length_962500_cov_392_944543_36, NODE_1_length_1559792_cov_424_645268_24, NODE_13_length_225147_cov_503_054179_23, NODE_1_length_1559792_cov_424_645268_459, NODE_6_length_462789_cov_481_923985_233, NODE_1_length_1559792_cov_424_645268_520, NODE_6_length_462789_cov_481_923985_235, NODE_1_length_1559792_cov_424_645268_516, NODE_1_length_1559792_cov_424_645268_750